SRR9220394.asm1 (Gibbons-Lab/2021_microbiome_course_data): Aromatic Compounds Degradation, B Ketoadipate pathway
Organism: an organism or community that the file does not name
5 reactions and 1 gene.
The model file names no subsystems; reactions are grouped by the subsystem or pathway that their identifiers have in BiGG, VMH, KEGG or MetaCyc, so a group may be only a fragment of its pathway.

1. Protocatechuate 3 4 dioxygenase (PCADYOX), EC 1.13.11.3
   3,4-Dihydroxybenzoate + O2 -> Cis,cis-Butadiene-1,2,4-tricarboxylate + 2 H+  (cytosol)

2. 3 carboxy cis cis muconate cycloisomerase (MUCCY_kt), EC 5.5.1.2
   Cis,cis-Butadiene-1,2,4-tricarboxylate + H+ -> 4-Carboxymuconolactone  (cytosol)

3. 4-CARBOXYMUCONOLACTONE-DECARBOXYLASE-RXN (4CMLCL_kt), EC 4.1.1.44
   4-Carboxymuconolactone + H+ -> 5-Oxo-4,5-dihydrofuran-2-acetate + CO2  (cytosol)
   Genes: k141_1175_6

4. 3-oxoadipate enol-lactone hydrolase (OXOAEL), EC 3.1.1.24
   5-Oxo-4,5-dihydrofuran-2-acetate + H2O -> 3-Oxoadipate + H+  (cytosol)

5. 3-oxoadipate CoA-transferase (3OADPCOAT), EC 2.8.3.6
   3-Oxoadipate + Succinyl-CoA -> 3-Oxoadipyl-CoA + Succinate  (cytosol)